One subsystem of AGORA 1.03 Bacillus pumilus ATCC 7061, a genome-scale metabolic model of Bacillus pumilus ATCC 7061: 154 reactions and 24 genes.

1. 3-oxoacyl-[acyl-carrier-protein] synthase (n-C12:1), EC 2.3.1.41
   cis-dec-3-enoyl-[acyl-carrier protein] (n-C10:1) + H+ + Malonyl-[acyl-carrier protein] -> 3-oxo-cis-dodec-5-enoyl-[acyl-carrier protein] + acyl carrier protein + CO2  (cytosol)

2. acyl-[acyl-carrier-protein] synthetase  (n-C12:0), EC 6.2.1.
   acyl carrier protein + ATP + laurate -> AMP + Dodecanoyl-ACP (n-C12:0ACP) + Diphosphate  (cytosol)

3. 3-oxoacyl-[acyl-carrier-protein] synthase (n-C14:0), EC 2.3.1.86
   Dodecanoyl-ACP (n-C12:0ACP) + H+ + Malonyl-[acyl-carrier protein] -> 3-Oxotetradecanoyl-[acyl-carrier protein] + acyl carrier protein + CO2  (cytosol)
   Genes: (g.2139.peg.2251 or g.2139.peg.3327) and g.2139.peg.3044

4. 3-oxoacyl-[acyl-carrier-protein] reductase (n-C14:0), EC 1.1.1.100, 2.3.1.-, 2.3.1.85
   3-Oxotetradecanoyl-[acyl-carrier protein] + H+ + NADPH <-> (R)-3-Hydroxytetradecanoyl-[acyl-carrier protein] + NADP+  (cytosol)
   Genes: g.2139.peg.3212 or g.2139.peg.2688 or g.2139.peg.3987 or g.2139.peg.2091 or g.2139.peg.2406 or g.2139.peg.1785 or g.2139.peg.2775

5. 2-methylpropionyl-ACPmalonyl-[acyl-carrier-protein] C-acyltransferase (decarboxylating)
   2-methylpropionyl-ACP,isobutyryl-ACP + H+ + Malonyl-[acyl-carrier protein] -> 4-methyl-3-oxo-pentanoyl-ACP + acyl carrier protein + CO2  (cytosol)
   Genes: g.2139.peg.3044 and (g.2139.peg.2251 or g.2139.peg.3327)

6. 4-methyl-3-oxo-pentanoyl-ACPNADP+ oxidoreductase
   4-methyl-3-oxo-pentanoyl-ACP + H+ + NADPH <-> 4-methyl-3-hydroxy-pentanoyl-ACP + NADP+  (cytosol)
   Genes: g.2139.peg.2406 or g.2139.peg.2775 or g.2139.peg.1785 or g.2139.peg.3987 or g.2139.peg.2688 or g.2139.peg.3212 or g.2139.peg.2091

7. 3-methylbutanoyl-ACPmalonyl-[acyl-carrier-protein] C-acyltransferase (decarboxylating)
   3-methylbutanoyl-ACP,isovaleryl-ACP + H+ + Malonyl-[acyl-carrier protein] -> 5-methyl-3-oxo-hexanoyl-ACP + acyl carrier protein + CO2  (cytosol)
   Genes: g.2139.peg.3044 and (g.2139.peg.3327 or g.2139.peg.2251)

8. 5-methyl-3-oxo-hexanoyl-ACPNADP+ oxidoreductase
   5-methyl-3-oxo-hexanoyl-ACP + H+ + NADPH <-> 5-methyl-3-hydroxy-hexanoyl-ACP + NADP+  (cytosol)
   Genes: g.2139.peg.3212 or g.2139.peg.2688 or g.2139.peg.3987 or g.2139.peg.2091 or g.2139.peg.2406 or g.2139.peg.1785 or g.2139.peg.2775

9. 5-methyl-3-hydroxy-hexanoyl-ACP hydro-lyase
   5-methyl-3-hydroxy-hexanoyl-ACP -> 5-methyl-trans-hex-2-enoyl-ACP + H2O  (cytosol)
   Genes: unknown gene

10. 5mthex2eACP[c][e]:nad[c]P+ oxidoreductase (A-specific)
   5-methyl-trans-hex-2-enoyl-ACP + H+ + NADPH -> 5-methyl-hexanoyl-ACP + NADP+  (cytosol)
   Genes: g.2139.peg.3760

11. 5-methyl-hexanoyl-ACPmalonyl-[acyl-carrier-protein] C-acyltransferase (decarboxylating)
   5-methyl-hexanoyl-ACP + H+ + Malonyl-[acyl-carrier protein] -> 7-methyl-3-oxo-octanoyl-ACP + acyl carrier protein + CO2  (cytosol)
   Genes: (g.2139.peg.2251 or g.2139.peg.3327) and g.2139.peg.3044

12. 7-methyl-3-oxo-octanoyl-ACPNADP+ oxidoreductase
   7-methyl-3-oxo-octanoyl-ACP + H+ + NADPH <-> 7-methyl-3-hydroxy-octanoyl-ACP + NADP+  (cytosol)
   Genes: g.2139.peg.2406 or g.2139.peg.1785 or g.2139.peg.2775 or g.2139.peg.3212 or g.2139.peg.3987 or g.2139.peg.2688 or g.2139.peg.2091

13. 7-methyl-3-hydroxy-octanoyl-ACP hydro-lyase
   7-methyl-3-hydroxy-octanoyl-ACP -> 7-methyl-trans-oct-2-enoyl-ACP + H2O  (cytosol)
   Genes: unknown gene

14. 7mtoct2eACP[c][e]:nad[c]P+ oxidoreductase (A-specific)
   7-methyl-trans-oct-2-enoyl-ACP + H+ + NADPH -> 7-methyl-octanoyl-ACP + NADP+  (cytosol)
   Genes: g.2139.peg.3760

15. 7-methyl-octanoyl-ACPmalonyl-[acyl-carrier-protein] C-acyltransferase (decarboxylating)
   7-methyl-octanoyl-ACP + H+ + Malonyl-[acyl-carrier protein] -> 9-methyl-3-oxo-decanoyl-ACP + acyl carrier protein + CO2  (cytosol)
   Genes: g.2139.peg.3044 and (g.2139.peg.3327 or g.2139.peg.2251)

16. 9-methyl-3-oxo-decanoyl-ACPNADP+ oxidoreductase
   9-methyl-3-oxo-decanoyl-ACP + H+ + NADPH <-> 9-methyl-3-hydroxy-decanoyl-ACP + NADP+  (cytosol)
   Genes: g.2139.peg.2688 or g.2139.peg.3987 or g.2139.peg.3212 or g.2139.peg.2091 or g.2139.peg.2406 or g.2139.peg.2775 or g.2139.peg.1785

17. 9-methyl-3-hydroxy-decanoyl-ACP hydro-lyase
   9-methyl-3-hydroxy-decanoyl-ACP -> 9-methyl-trans-dec-2-enoyl-ACP + H2O  (cytosol)
   Genes: unknown gene

18. 9mtdec2eACP[c][e]:nad[c]P+ oxidoreductase (A-specific
   9-methyl-trans-dec-2-enoyl-ACP + H+ + NADPH -> 9-methyl-decanoyl-ACP + NADP+  (cytosol)
   Genes: g.2139.peg.3760

19. 9-methyl-decanoyl-ACPmalonyl-[acyl-carrier-protein] C-acyltransferase (decarboxylating)
   9-methyl-decanoyl-ACP + H+ + Malonyl-[acyl-carrier protein] -> 11-methyl-3-oxo-dodecanoyl-ACP + acyl carrier protein + CO2  (cytosol)
   Genes: (g.2139.peg.2251 or g.2139.peg.3327) and g.2139.peg.3044

20. 11-methyl-3-oxo-dodecanoyl-ACPNADP+ oxidoreductase
   11-methyl-3-oxo-dodecanoyl-ACP + H+ + NADPH <-> 11-methyl-3-hydroxy-dodecanoyl-ACP + NADP+  (cytosol)
   Genes: g.2139.peg.2406 or g.2139.peg.1785 or g.2139.peg.2775 or g.2139.peg.3212 or g.2139.peg.3987 or g.2139.peg.2688 or g.2139.peg.2091

21. 11-methyl-3-hydroxy-dodecanoyl-ACP hydro-lyase
   11-methyl-3-hydroxy-dodecanoyl-ACP -> 11-methyl-trans-dodec-2-enoyl-ACP + H2O  (cytosol)
   Genes: unknown gene

22. 11mtddec2eACP[c][e]:nad[c]P+ oxidoreductase (A-specific)
   11-methyl-trans-dodec-2-enoyl-ACP + H+ + NADPH -> 11-methyl-dodecanoyl-ACP + NADP+  (cytosol)
   Genes: g.2139.peg.3760

23. 11-methyl-dodecanoyl-ACPmalonyl-[acyl-carrier-protein] C-acyltransferase (decarboxylating)
   11-methyl-dodecanoyl-ACP + H+ + Malonyl-[acyl-carrier protein] -> 13-methyl-3-oxo-tetra-decanoyl-ACP + acyl carrier protein + CO2  (cytosol)
   Genes: (g.2139.peg.3327 or g.2139.peg.2251) and g.2139.peg.3044

24. 13-methyl-3-oxo-tetra-decanoyl-ACPNADP+ oxidoreductase
   13-methyl-3-oxo-tetra-decanoyl-ACP + H+ + NADPH <-> 13-methyl-3-hydroxy-tetra-decanoyl-ACP + NADP+  (cytosol)
   Genes: g.2139.peg.2688 or g.2139.peg.3987 or g.2139.peg.3212 or g.2139.peg.2091 or g.2139.peg.2406 or g.2139.peg.2775 or g.2139.peg.1785

25. 13-methyl-3-hydroxy-tetra-decanoyl-ACP hydro-lyase
   13-methyl-3-hydroxy-tetra-decanoyl-ACP -> 13-methyl-trans-tetra-dec-2-enoyl-ACP + H2O  (cytosol)
   Genes: unknown gene

26. 13mtmrs2eACP[c][e]:nad[c]P+ oxidoreductase (A-specific)
   13-methyl-trans-tetra-dec-2-enoyl-ACP + H+ + NADPH -> 13-methyl-tetra-decanoyl-ACP + NADP+  (cytosol)
   Genes: g.2139.peg.3760

27. 13-methyl-tetra-decanoyl-ACPmalonyl-[acyl-carrier-protein] C-acyltransferase (decarboxylating)
   13-methyl-tetra-decanoyl-ACP + H+ + Malonyl-[acyl-carrier protein] -> 15-methyl-3-oxo-hexa-decanoyl-ACP + acyl carrier protein + CO2  (cytosol)
   Genes: g.2139.peg.3044 and (g.2139.peg.2251 or g.2139.peg.3327)

28. 15-methyl-3-oxo-hexa-decanoyl-ACPNADP+ oxidoreductase
   15-methyl-3-oxo-hexa-decanoyl-ACP + H+ + NADPH <-> 15-methyl-3-hydroxy-hexa-decanoyl-ACP + NADP+  (cytosol)
   Genes: g.2139.peg.1785 or g.2139.peg.2775 or g.2139.peg.2406 or g.2139.peg.2091 or g.2139.peg.3212 or g.2139.peg.3987 or g.2139.peg.2688

29. 15-methyl-3-hydroxy-hexa-decanoyl-ACP hydro-lyase
   15-methyl-3-hydroxy-hexa-decanoyl-ACP -> 15-methyl-trans-hexa-dec-2-enoyl-ACP + H2O  (cytosol)
   Genes: unknown gene

30. 15mtpalm2eACP[c][e]:nad[c]P+ oxidoreductase (A-specific)
   15-methyl-trans-hexa-dec-2-enoyl-ACP + H+ + NADPH -> 15-methyl-hexa-decanoyl-ACP + NADP+  (cytosol)
   Genes: g.2139.peg.3760

31. 15-methyl-trans-hexa-dec-2-enoyl-ACPNAD+ oxidoreductase (A-specific)
   15-methyl-trans-hexa-dec-2-enoyl-ACP + H+ + NADH -> 15-methyl-hexa-decanoyl-ACP + NAD+  (cytosol)
   Genes: g.2139.peg.3465

32. 13-methyl-trans-tetra-dec-2-enoyl-ACPNAD+ oxidoreductase (A-specific)
   13-methyl-trans-tetra-dec-2-enoyl-ACP + H+ + NADH -> 13-methyl-tetra-decanoyl-ACP + NAD+  (cytosol)
   Genes: g.2139.peg.3465

33. 11-methyl-trans-dodec-2-enoyl-ACPNAD+ oxidoreductase (A-specific)
   11-methyl-trans-dodec-2-enoyl-ACP + H+ + NADH -> 11-methyl-dodecanoyl-ACP + NAD+  (cytosol)
   Genes: g.2139.peg.3465

34. 9-methyl-trans-dec-2-enoyl-ACPNAD+ oxidoreductase (A-specific)
   9-methyl-trans-dec-2-enoyl-ACP + H+ + NADH -> 9-methyl-decanoyl-ACP + NAD+  (cytosol)
   Genes: g.2139.peg.3465

35. 7-methyl-trans-oct-2-enoyl-ACPNAD+ oxidoreductase (A-specific)
   7-methyl-trans-oct-2-enoyl-ACP + H+ + NADH -> 7-methyl-octanoyl-ACP + NAD+  (cytosol)
   Genes: g.2139.peg.3465

36. 5-methyl-trans-hex-2-enoyl-ACPNAD+ oxidoreductase (A-specific)
   5-methyl-trans-hex-2-enoyl-ACP + H+ + NADH -> 5-methyl-hexanoyl-ACP + NAD+  (cytosol)
   Genes: g.2139.peg.3465

37. 4-methyl-3-oxo-hexanoyl-ACPmalonyl-[acyl-carrier-protein] C-acyltransferase (decarboxylating)
   2-methylbutanoyl-ACP,2-methylbutyryl-ACP + H+ + Malonyl-[acyl-carrier protein] -> 4-methyl-3-oxo-hexanoyl-ACP + acyl carrier protein + CO2  (cytosol)
   Genes: g.2139.peg.3044 and (g.2139.peg.3327 or g.2139.peg.2251)

38. 4-methyl-3-oxo-hexanoyl-ACPNADP+ oxidoreductase
   4-methyl-3-oxo-hexanoyl-ACP + H+ + NADPH <-> 4-methyl-3-hydroxy-hexanoyl-ACP + NADP+  (cytosol)
   Genes: g.2139.peg.2775 or g.2139.peg.1785 or g.2139.peg.2406 or g.2139.peg.2091 or g.2139.peg.2688 or g.2139.peg.3987 or g.2139.peg.3212

39. 4-methyl-3-hydroxy-hexanoyl-ACP hydro-lyase
   4-methyl-3-hydroxy-hexanoyl-ACP -> 4-methyl-trans-hex-2-enoyl-ACP + H2O  (cytosol)
   Genes: unknown gene

40. 4mthex2eACP[c][e]:nad[c]P+ oxidoreductase (A-specific)
   4-methyl-trans-hex-2-enoyl-ACP + H+ + NADPH -> 4-methyl-hexanoyl-ACP + NADP+  (cytosol)
   Genes: g.2139.peg.3760

41. 4-methyl-hexanoyl-ACPmalonyl-[acyl-carrier-protein] C-acyltransferase (decarboxylating)
   4-methyl-hexanoyl-ACP + H+ + Malonyl-[acyl-carrier protein] -> 6-methyl-3-oxo-octanoyl-ACP + acyl carrier protein + CO2  (cytosol)
   Genes: (g.2139.peg.2251 or g.2139.peg.3327) and g.2139.peg.3044

42. 6-methyl-3-oxo-octanoyl-ACPNADP+ oxidoreductase
   6-methyl-3-oxo-octanoyl-ACP + H+ + NADPH <-> 6-methyl-3-hydroxy-octanoyl-ACP + NADP+  (cytosol)
   Genes: g.2139.peg.3987 or g.2139.peg.2688 or g.2139.peg.3212 or g.2139.peg.2091 or g.2139.peg.2406 or g.2139.peg.2775 or g.2139.peg.1785

43. 6-methyl-3-hydroxy-octanoyl-ACP hydro-lyase
   6-methyl-3-hydroxy-octanoyl-ACP -> 6-methyl-trans-oct-2-enoyl-ACP + H2O  (cytosol)
   Genes: unknown gene

44. 6mtoct2eACP[c][e]:nad[c]P+ oxidoreductase (A-specific)
   6-methyl-trans-oct-2-enoyl-ACP + H+ + NADPH -> 6-methyl-octanoyl-ACP + NADP+  (cytosol)
   Genes: g.2139.peg.3760

45. 6-methyl-octanoyl-ACPmalonyl-[acyl-carrier-protein] C-acyltransferase (decarboxylating)
   6-methyl-octanoyl-ACP + H+ + Malonyl-[acyl-carrier protein] -> 8-methyl-3-oxo-decanoyl-ACP + acyl carrier protein + CO2  (cytosol)
   Genes: (g.2139.peg.2251 or g.2139.peg.3327) and g.2139.peg.3044

46. 8-methyl-3-oxo-decanoyl-ACPNADP+ oxidoreductase
   8-methyl-3-oxo-decanoyl-ACP + H+ + NADPH <-> 8-methyl-3-hydroxy-decanoyl-ACP + NADP+  (cytosol)
   Genes: g.2139.peg.2091 or g.2139.peg.2688 or g.2139.peg.3987 or g.2139.peg.3212 or g.2139.peg.2775 or g.2139.peg.1785 or g.2139.peg.2406

47. 8-methyl-3-hydroxy-decanoyl-ACP hydro-lyase
   8-methyl-3-hydroxy-decanoyl-ACP -> 8-methyl-trans-dec-2-enoyl-ACP + H2O  (cytosol)
   Genes: unknown gene

48. 8mtdec2eACP[c][e]:nad[c]P+ oxidoreductase (A-specific)
   8-methyl-trans-dec-2-enoyl-ACP + H+ + NADPH -> 8-methyl-decanoyl-ACP + NADP+  (cytosol)
   Genes: g.2139.peg.3760

49. 8-methyl-decanoyl-ACPmalonyl-[acyl-carrier-protein] C-acyltransferase (decarboxylating)
   8-methyl-decanoyl-ACP + H+ + Malonyl-[acyl-carrier protein] -> 10-methyl-3-oxo-dodecanoyl-ACP + acyl carrier protein + CO2  (cytosol)
   Genes: (g.2139.peg.3327 or g.2139.peg.2251) and g.2139.peg.3044

50. 10-methyl-3-oxo-dodecanoyl-ACPNADP+ oxidoreductase
   10-methyl-3-oxo-dodecanoyl-ACP + H+ + NADPH <-> 10-methyl-3-hydroxy-dodecanoyl-ACP + NADP+  (cytosol)
   Genes: g.2139.peg.2091 or g.2139.peg.2688 or g.2139.peg.3987 or g.2139.peg.3212 or g.2139.peg.2775 or g.2139.peg.1785 or g.2139.peg.2406

51. 10-methyl-3-hydroxy-dodecanoyl-ACP hydro-lyase
   10-methyl-3-hydroxy-dodecanoyl-ACP -> 10-methyl-trans-dodec-2-enoyl-ACP + H2O  (cytosol)
   Genes: unknown gene

52. 10mtddec2eACP[c][e]:nad[c]P+ oxidoreductase (A-specific)
   10-methyl-trans-dodec-2-enoyl-ACP + H+ + NADPH -> 10-methyl-dodecanoyl-ACP + NADP+  (cytosol)
   Genes: g.2139.peg.3760

53. 10-methyl-dodecanoyl-ACPmalonyl-[acyl-carrier-protein] C-acyltransferase (decarboxylating)
   10-methyl-dodecanoyl-ACP + H+ + Malonyl-[acyl-carrier protein] -> 12-methyl-3-oxo-tetra-decanoyl-ACP + acyl carrier protein + CO2  (cytosol)
   Genes: (g.2139.peg.2251 or g.2139.peg.3327) and g.2139.peg.3044

54. 12-methyl-3-oxo-tetra-decanoyl-ACPNADP+ oxidoreductase
   12-methyl-3-oxo-tetra-decanoyl-ACP + H+ + NADPH <-> 12-methyl-3-hydroxy-tetra-decanoyl-ACP + NADP+  (cytosol)
   Genes: g.2139.peg.2406 or g.2139.peg.1785 or g.2139.peg.2775 or g.2139.peg.3212 or g.2139.peg.3987 or g.2139.peg.2688 or g.2139.peg.2091

55. 12-methyl-3-hydroxy-tetra-decanoyl-ACP hydro-lyase
   12-methyl-3-hydroxy-tetra-decanoyl-ACP -> 12-methyl-trans-tetra-dec-2-enoyl-ACP + H2O  (cytosol)
   Genes: unknown gene

56. 12mtmrs2eACP[c][e]:nad[c]P+ oxidoreductase (A-specific)
   12-methyl-trans-tetra-dec-2-enoyl-ACP + H+ + NADPH -> 12-methyl-tetra-decanoyl-ACP + NADP+  (cytosol)
   Genes: g.2139.peg.3760

57. 12-methyl-tetra-decanoyl-ACPmalonyl-[acyl-carrier-protein] C-acyltransferase (decarboxylating)
   12-methyl-tetra-decanoyl-ACP + H+ + Malonyl-[acyl-carrier protein] -> 14-methyl-3-oxo-hexa-decanoyl-ACP + acyl carrier protein + CO2  (cytosol)
   Genes: g.2139.peg.3044 and (g.2139.peg.3327 or g.2139.peg.2251)

58. 14-methyl-3-oxo-hexa-decanoyl-ACPNADP+ oxidoreductase
   14-methyl-3-oxo-hexa-decanoyl-ACP + H+ + NADPH <-> 14-methyl-3-hydroxy-hexa-decanoyl-ACP + NADP+  (cytosol)
   Genes: g.2139.peg.2406 or g.2139.peg.2775 or g.2139.peg.1785 or g.2139.peg.2688 or g.2139.peg.3987 or g.2139.peg.3212 or g.2139.peg.2091

59. 14-methyl-3-hydroxy-hexa-decanoyl-ACP hydro-lyase
   14-methyl-3-hydroxy-hexa-decanoyl-ACP -> 14-methyl-trans-hexa-dec-2-enoyl-ACP + H2O  (cytosol)
   Genes: unknown gene

60. 14mtpalm2eACP[c][e]:nad[c]P+ oxidoreductase (A-specific)
   14-methyl-trans-hexa-dec-2-enoyl-ACP + H+ + NADPH -> 14-methyl-hexa-decanoyl-ACP + NADP+  (cytosol)
   Genes: g.2139.peg.3760

61. 14-methyl-trans-hexa-dec-2-enoyl-ACPNAD+ oxidoreductase (A-specific)
   14-methyl-trans-hexa-dec-2-enoyl-ACP + H+ + NADH -> 14-methyl-hexa-decanoyl-ACP + NAD+  (cytosol)
   Genes: g.2139.peg.3465

62. 12-methyl-trans-tetra-dec-2-enoyl-ACPNAD+ oxidoreductase (A-specific)
   12-methyl-trans-tetra-dec-2-enoyl-ACP + H+ + NADH -> 12-methyl-tetra-decanoyl-ACP + NAD+  (cytosol)
   Genes: g.2139.peg.3465

63. 10-methyl-trans-dodec-2-enoyl-ACPNAD+ oxidoreductase (A-specific)
   10-methyl-trans-dodec-2-enoyl-ACP + H+ + NADH -> 10-methyl-dodecanoyl-ACP + NAD+  (cytosol)
   Genes: g.2139.peg.3465

64. 8-methyl-trans-dec-2-enoyl-ACPNAD+ oxidoreductase (A-specific)
   8-methyl-trans-dec-2-enoyl-ACP + H+ + NADH -> 8-methyl-decanoyl-ACP + NAD+  (cytosol)
   Genes: g.2139.peg.3465

65. 6-methyl-trans-oct-2-enoyl-ACPNAD+ oxidoreductase (A-specific)
   6-methyl-trans-oct-2-enoyl-ACP + H+ + NADH -> 6-methyl-octanoyl-ACP + NAD+  (cytosol)
   Genes: g.2139.peg.3465

66. 4-methyl-trans-hex-2-enoyl-ACPNAD+ oxidoreductase (A-specific)
   4-methyl-trans-hex-2-enoyl-ACP + H+ + NADH -> 4-methyl-hexanoyl-ACP + NAD+  (cytosol)
   Genes: g.2139.peg.3465

67. enoyl-[acyl-carrier-protein] reductase (NADH) (n-C10:0), EC 2.3.1.-
   H+ + NADH + trans-Dec-2-enoyl-[acyl-carrier protein] -> Decanoyl-ACP (n-C10:0ACP) + NAD+  (cytosol)
   Genes: g.2139.peg.3465

68. 3-oxoacyl-[acyl-carrier-protein] synthase (n-C12:0), EC 2.3.1.86
   Decanoyl-ACP (n-C10:0ACP) + H+ + Malonyl-[acyl-carrier protein] -> 3-Oxododecanoyl-[acyl-carrier protein] + acyl carrier protein + CO2  (cytosol)
   Genes: g.2139.peg.3044 and (g.2139.peg.3327 or g.2139.peg.2251)

69. 3-oxoacyl-[acyl-carrier-protein] reductase (n-C12:0), EC 1.1.1.100, 2.3.1.-, 2.3.1.85
   3-Oxododecanoyl-[acyl-carrier protein] + H+ + NADPH <-> (R)-3-Hydroxydodecanoyl-[acyl-carrier protein] + NADP+  (cytosol)
   Genes: g.2139.peg.2091 or g.2139.peg.3987 or g.2139.peg.2688 or g.2139.peg.3212 or g.2139.peg.2775 or g.2139.peg.1785 or g.2139.peg.2406

70. enoyl-[acyl-carrier-protein] reductase (NADPH) (n-C10:0), EC 2.3.1.86
   H+ + NADPH + trans-Dec-2-enoyl-[acyl-carrier protein] -> Decanoyl-ACP (n-C10:0ACP) + NADP+  (cytosol)
   Genes: g.2139.peg.3760

71. 10mtundec2eACP[c][e]:nad[c]P+ oxidoreductase (A-specific)
   10-methyl-trans-undec-2-enoyl-ACP + H+ + NADPH -> 10-methyl-undecanoyl-ACP + NADP+  (cytosol)
   Genes: g.2139.peg.3760

72. 10-methyl-undecanoyl-ACPmalonyl-[acyl-carrier-protein] C-acyltransferase (decarboxylating)
   10-methyl-undecanoyl-ACP + H+ + Malonyl-[acyl-carrier protein] -> 12-methyl-3-oxo-tridecanoyl-ACP + acyl carrier protein + CO2  (cytosol)
   Genes: (g.2139.peg.3327 or g.2139.peg.2251) and g.2139.peg.3044

73. 12-methyl-3-oxo-tridecanoyl-ACPNADP+ oxidoreductase
   12-methyl-3-oxo-tridecanoyl-ACP + H+ + NADPH <-> 12-methyl-3-hydroxy-tridecanoyl-ACP + NADP+  (cytosol)
   Genes: g.2139.peg.1785 or g.2139.peg.2775 or g.2139.peg.2406 or g.2139.peg.2091 or g.2139.peg.3212 or g.2139.peg.2688 or g.2139.peg.3987

74. 10-methyl-trans-undec-2-enoyl-ACPNAD+ oxidoreductase (A-specific)
   10-methyl-trans-undec-2-enoyl-ACP + H+ + NADH -> 10-methyl-undecanoyl-ACP + NAD+  (cytosol)
   Genes: g.2139.peg.3465

75. enoyl-[acyl-carrier-protein] reductase (NADH) (n-C12:0), EC 2.3.1.-
   H+ + NADH + trans-Dodec-2-enoyl-[acyl-carrier protein] -> Dodecanoyl-ACP (n-C12:0ACP) + NAD+  (cytosol)
   Genes: g.2139.peg.3465

76. enoyl-[acyl-carrier-protein] reductase (NADPH) (n-C12:0), EC 2.3.1.86
   H+ + NADPH + trans-Dodec-2-enoyl-[acyl-carrier protein] -> Dodecanoyl-ACP (n-C12:0ACP) + NADP+  (cytosol)
   Genes: g.2139.peg.3760

77. enoyl-[acyl-carrier-protein] reductase (NADH) (n-C12:1), EC 1.3.1.9
   H+ + NADH + trans-3-cis-5-dodecenoyl-[acyl-carrier protein] -> cis-dodec-5-enoyl-[acyl-carrier protein] (n-C12:1) + NAD+  (cytosol)

78. 3-oxoacyl-[acyl-carrier-protein] synthase (n-C14:1), EC 2.3.1.41
   cis-dodec-5-enoyl-[acyl-carrier protein] (n-C12:1) + H+ + Malonyl-[acyl-carrier protein] -> 3-oxo-cis-myristol-7-eoyl-[acyl-carrier protein] + acyl carrier protein + CO2  (cytosol)

79. 12mttritec2eACP[c][e]:nad[c]P+ oxidoreductase (A-specific)
   12-methyl-trans-tridec-2-enoyl-ACP + H+ + NADPH -> 12-methyl-tridecanoyl-ACP + NADP+  (cytosol)
   Genes: g.2139.peg.3760

80. 12-methyl-tridecanoyl-ACPmalonyl-[acyl-carrier-protein] C-acyltransferase (decarboxylating)
   12-methyl-tridecanoyl-ACP + H+ + Malonyl-[acyl-carrier protein] -> 14-methyl-3-oxo-pentadecanoyl-ACP + acyl carrier protein + CO2  (cytosol)
   Genes: g.2139.peg.3044 and (g.2139.peg.2251 or g.2139.peg.3327)

81. 14-methyl-3-oxo-pentadecanoyl-ACPNADP+ oxidoreductase
   14-methyl-3-oxo-pentadecanoyl-ACP + H+ + NADPH <-> 14-methyl-3-hydroxy-pentadecanoyl-ACP + NADP+  (cytosol)
   Genes: g.2139.peg.2688 or g.2139.peg.3987 or g.2139.peg.3212 or g.2139.peg.2091 or g.2139.peg.2406 or g.2139.peg.2775 or g.2139.peg.1785

82. 12-methyl-trans-tridec-2-enoyl-ACPNAD+ oxidoreductase (A-specific)
   12-methyl-trans-tridec-2-enoyl-ACP + H+ + NADH -> 12-methyl-tridecanoyl-ACP + NAD+  (cytosol)
   Genes: g.2139.peg.3465

83. enoyl-[acyl-carrier-protein] reductase (NADH) (n-C14:0), EC 2.3.1.-
   H+ + NADH + trans-Tetradec-2-enoyl-[acyl-carrier protein] -> Myristoyl-ACP (n-C14:0ACP) + NAD+  (cytosol)
   Genes: g.2139.peg.3465

84. 3-oxoacyl-[acyl-carrier-protein] synthase (n-C16:0), EC 2.3.1.86
   H+ + Malonyl-[acyl-carrier protein] + Myristoyl-ACP (n-C14:0ACP) -> 3-Oxohexadecanoyl-[acyl-carrier protein] + acyl carrier protein + CO2  (cytosol)
   Genes: g.2139.peg.3044 and (g.2139.peg.2251 or g.2139.peg.3327)

85. 3-oxoacyl-[acyl-carrier-protein] reductase (n-C16:0), EC 1.1.1.100, 2.3.1.-, 2.3.1.85
   3-Oxohexadecanoyl-[acyl-carrier protein] + H+ + NADPH <-> R-3-hydroxypalmitoyl-[acyl-carrier protein] + NADP+  (cytosol)
   Genes: g.2139.peg.2406 or g.2139.peg.2775 or g.2139.peg.1785 or g.2139.peg.2688 or g.2139.peg.3987 or g.2139.peg.3212 or g.2139.peg.2091

86. 3-hydroxy-palmetoyl-ACP synthesis
   2 H+ + Malonyl-[acyl-carrier protein] + Myristoyl-ACP (n-C14:0ACP) + NADPH -> R-3-hydroxypalmitoyl-[acyl-carrier protein] + acyl carrier protein + CO2 + NADP+  (cytosol)

87. enoyl-[acyl-carrier-protein] reductase (NADPH) (n-C14:0), EC 2.3.1.86
   H+ + NADPH + trans-Tetradec-2-enoyl-[acyl-carrier protein] -> Myristoyl-ACP (n-C14:0ACP) + NADP+  (cytosol)
   Genes: g.2139.peg.3760

88. enoyl-[acyl-carrier-protein] reductase (NADH) (n-C14:1), EC 1.3.1.9
   H+ + NADH + trans-3-cis-7-myristoleoyl-[acyl-carrier protein] -> NAD+ + cis-tetradec-7-enoyl-[acyl-carrier protein] (n-C14:1)  (cytosol)

89. 3-oxoacyl-[acyl-carrier-protein] synthase (n-C16:1), EC 2.3.1.41
   H+ + Malonyl-[acyl-carrier protein] + cis-tetradec-7-enoyl-[acyl-carrier protein] (n-C14:1) -> 3-oxo-cis-palm-9-eoyl-[acyl-carrier protein] + acyl carrier protein + CO2  (cytosol)

90. 14mtpentdec2eACP[c][e]:nad[c]P+ oxidoreductase (A-specific)
   14-methyl-trans-pentadec-2-enoyl-ACP + H+ + NADPH -> 14-methyl-pentadecanoyl-ACP + NADP+  (cytosol)
   Genes: g.2139.peg.3760

91. 14-methyl-trans-pentadec-2-enoyl-ACPNAD+ oxidoreductase (A-specific)
   14-methyl-trans-pentadec-2-enoyl-ACP + H+ + NADH -> 14-methyl-pentadecanoyl-ACP + NAD+  (cytosol)
   Genes: g.2139.peg.3465

92. enoyl-[acyl-carrier-protein] reductase (NADH) (n-C16:0), EC 1.3.1.9
   H+ + NADH + trans-Hexadec-2-enoyl-[acyl-carrier protein] -> NAD+ + Palmitoyl-ACP (n-C16:0ACP)  (cytosol)
   Genes: g.2139.peg.3465

93. 3-oxoacyl-[acyl-carrier-protein] synthase (n-C18:0), EC 2.3.1.41
   H+ + Malonyl-[acyl-carrier protein] + Palmitoyl-ACP (n-C16:0ACP) -> 3-Oxooctadecanoyl-[acyl-carrier protein] + acyl carrier protein + CO2  (cytosol)
   Genes: g.2139.peg.3044 and (g.2139.peg.3327 or g.2139.peg.2251)

94. 3-oxoacyl-[acyl-carrier-protein] reductase (n-C18:0), EC 1.1.1.100
   3-Oxooctadecanoyl-[acyl-carrier protein] + H+ + NADPH <-> (R)-3-Hydroxyoctadecanoyl-[acyl-carrier protein] + NADP+  (cytosol)
   Genes: g.2139.peg.2775 or g.2139.peg.1785 or g.2139.peg.2406 or g.2139.peg.2091 or g.2139.peg.3987 or g.2139.peg.2688 or g.2139.peg.3212

95. enoyl-[acyl-carrier-protein] reductase (NADPH) (n-C16:0), EC 1.3.1.10
   H+ + NADPH + trans-Hexadec-2-enoyl-[acyl-carrier protein] -> NADP+ + Palmitoyl-ACP (n-C16:0ACP)  (cytosol)
   Genes: g.2139.peg.3760

96. enoyl-[acyl-carrier-protein] reductase (NADH) (n-C16:1), EC 1.3.1.9
   H+ + NADH + trans-3-cis-9-palmitoleoyl-[acyl-carrier protein] -> cis-hexadec-9-enoyl-[acyl-carrier protein] (n-C16:1) + NAD+  (cytosol)

97. 3-oxoacyl-[acyl-carrier-protein] synthase (n-C18:1), EC 2.3.1.179
   H+ + cis-hexadec-9-enoyl-[acyl-carrier protein] (n-C16:1) + Malonyl-[acyl-carrier protein] -> 3-oxo-cis-vacc-11-enoyl-[acyl-carrier protein] + acyl carrier protein + CO2  (cytosol)

98. enoyl-[acyl-carrier-protein] reductase (NADH) (n-C18:0), EC 1.3.1.9
   H+ + NADH + trans-octadec-2-enoyl-[acyl-carrier protein] -> NAD+ + Octadecanoyl-ACP (n-C18:0ACP)  (cytosol)
   Genes: g.2139.peg.3465

99. enoyl-[acyl-carrier-protein] reductase (NADPH) (n-C18:0), EC 1.3.1.10
   H+ + NADPH + trans-octadec-2-enoyl-[acyl-carrier protein] -> NADP+ + Octadecanoyl-ACP (n-C18:0ACP)  (cytosol)
   Genes: g.2139.peg.3760

100. enoyl-[acyl-carrier-protein] reductase (NADH) (n-C18:1), EC 1.3.1.9
   H+ + NADH + trans-3-cis-11-vacceoyl-[acyl-carrier protein] -> NAD+ + cis-octadec-11-enoyl-[acyl-carrier protein] (n-C18:1)  (cytosol)

101. enoyl-[acyl-carrier-protein] reductase (NADH) (n-C4:0), EC 2.3.1.-
   But-2-enoyl-[acyl-carrier protein] + H+ + NADH -> Butyryl-ACP (n-C4:0ACP) + NAD+  (cytosol)
   Genes: g.2139.peg.3465

102. 3-oxoacyl-[acyl-carrier-protein] synthase (n-C6:0), EC 2.3.1.86
   Butyryl-ACP (n-C4:0ACP) + H+ + Malonyl-[acyl-carrier protein] -> 3-Oxohexanoyl-[acyl-carrier protein] + acyl carrier protein + CO2  (cytosol)
   Genes: (g.2139.peg.3327 or g.2139.peg.2251) and g.2139.peg.3044

103. 3-oxoacyl-[acyl-carrier-protein] reductase (n-C6:0), EC 1.1.1.100, 2.3.1.-, 2.3.1.85
   3-Oxohexanoyl-[acyl-carrier protein] + H+ + NADPH <-> (R)-3-Hydroxyhexanoyl-[acyl-carrier protein] + NADP+  (cytosol)
   Genes: g.2139.peg.2406 or g.2139.peg.2775 or g.2139.peg.1785 or g.2139.peg.2688 or g.2139.peg.3987 or g.2139.peg.3212 or g.2139.peg.2091

104. enoyl-[acyl-carrier-protein] reductase (NADPH) (n-C4:0), EC 2.3.1.86
   But-2-enoyl-[acyl-carrier protein] + H+ + NADPH -> Butyryl-ACP (n-C4:0ACP) + NADP+  (cytosol)
   Genes: g.2139.peg.3760

105. 4mtpent2eACP[c][e]:nad[c]P+ oxidoreductase (A-specific)
   4-methyl-trans-pent-2-enoyl-ACP + H+ + NADPH -> 4-methyl-pentanoyl-ACP + NADP+  (cytosol)
   Genes: g.2139.peg.3760

106. 4-methyl-pentanoyl-ACPmalonyl-[acyl-carrier-protein] C-acyltransferase (decarboxylating)
   4-methyl-pentanoyl-ACP + H+ + Malonyl-[acyl-carrier protein] -> 6-methyl-3-oxo-heptanoyl-ACP + acyl carrier protein + CO2  (cytosol)
   Genes: (g.2139.peg.3327 or g.2139.peg.2251) and g.2139.peg.3044

107. 6-methyl-3-oxo-heptanoyl-ACPNADP+ oxidoreductase
   6-methyl-3-oxo-heptanoyl-ACP + H+ + NADPH <-> 6-methyl-3-hydroxy-heptanoyl-ACP + NADP+  (cytosol)
   Genes: g.2139.peg.2091 or g.2139.peg.3212 or g.2139.peg.3987 or g.2139.peg.2688 or g.2139.peg.1785 or g.2139.peg.2775 or g.2139.peg.2406

108. 4-methyl-trans-pent-2-enoyl-ACPNAD+ oxidoreductase (A-specific)
   4-methyl-trans-pent-2-enoyl-ACP + H+ + NADH -> 4-methyl-pentanoyl-ACP + NAD+  (cytosol)
   Genes: g.2139.peg.3465

109. enoyl-[acyl-carrier-protein] reductase (NADH) (n-C6:0), EC 2.3.1.-
   H+ + NADH + trans-Hex-2-enoyl-[acyl-carrier protein] -> Hexanoyl-ACP (n-C6:0ACP) + NAD+  (cytosol)
   Genes: g.2139.peg.3465

110. 3-oxoacyl-[acyl-carrier-protein] synthase (n-C8:0), EC 2.3.1.86
   H+ + Hexanoyl-ACP (n-C6:0ACP) + Malonyl-[acyl-carrier protein] -> 3-Oxooctanoyl-[acyl-carrier protein] + acyl carrier protein + CO2  (cytosol)
   Genes: (g.2139.peg.2251 or g.2139.peg.3327) and g.2139.peg.3044

111. 3-oxoacyl-[acyl-carrier-protein] reductase (n-C8:0), EC 1.1.1.100, 2.3.1.-, 2.3.1.85
   3-Oxooctanoyl-[acyl-carrier protein] + H+ + NADPH <-> (R)-3-Hydroxyoctanoyl-[acyl-carrier protein] + NADP+  (cytosol)
   Genes: g.2139.peg.3987 or g.2139.peg.2688 or g.2139.peg.3212 or g.2139.peg.2091 or g.2139.peg.2406 or g.2139.peg.2775 or g.2139.peg.1785

112. enoyl-[acyl-carrier-protein] reductase (NADPH) (n-C6:0), EC 2.3.1.86
   H+ + NADPH + trans-Hex-2-enoyl-[acyl-carrier protein] -> Hexanoyl-ACP (n-C6:0ACP) + NADP+  (cytosol)
   Genes: g.2139.peg.3760

113. 6mthept2eACP[c][e]:nad[c]P+ oxidoreductase (A-specific)
   6-methyl-trans-hept-2-enoyl-ACP + H+ + NADPH -> 6-methyl-heptanoyl-ACP + NADP+  (cytosol)
   Genes: g.2139.peg.3760

114. 6-methyl-heptanoyl-ACPmalonyl-[acyl-carrier-protein] C-acyltransferase (decarboxylating)
   6-methyl-heptanoyl-ACP + H+ + Malonyl-[acyl-carrier protein] -> 8-methyl-3-oxo-nonanoyl-ACP + acyl carrier protein + CO2  (cytosol)
   Genes: g.2139.peg.3044 and (g.2139.peg.2251 or g.2139.peg.3327)

115. 8-methyl-3-oxo-nonanoyl-ACPNADP+ oxidoreductase
   8-methyl-3-oxo-nonanoyl-ACP + H+ + NADPH <-> 8-methyl-3-hydroxy-nonanoyl-ACP + NADP+  (cytosol)
   Genes: g.2139.peg.2406 or g.2139.peg.2775 or g.2139.peg.1785 or g.2139.peg.2688 or g.2139.peg.3987 or g.2139.peg.3212 or g.2139.peg.2091

116. 6-methyl-trans-hept-2-enoyl-ACPNAD+ oxidoreductase (A-specific)
   6-methyl-trans-hept-2-enoyl-ACP + H+ + NADH -> 6-methyl-heptanoyl-ACP + NAD+  (cytosol)
   Genes: g.2139.peg.3465

117. enoyl-[acyl-carrier-protein] reductase (NADH) (n-C8:0), EC 2.3.1.-
   H+ + NADH + trans-Oct-2-enoyl-[acyl-carrier protein] -> NAD+ + Octanoyl-ACP (n-C8:0ACP)  (cytosol)
   Genes: g.2139.peg.3465

118. 3-oxoacyl-[acyl-carrier-protein] synthase (n-C10:0), EC 2.3.1.86
   H+ + Malonyl-[acyl-carrier protein] + Octanoyl-ACP (n-C8:0ACP) -> 3-Oxodecanoyl-[acyl-carrier protein] + acyl carrier protein + CO2  (cytosol)
   Genes: (g.2139.peg.3327 or g.2139.peg.2251) and g.2139.peg.3044

119. 3-oxoacyl-[acyl-carrier-protein] reductase (n-C10:0), EC 1.1.1.100, 2.3.1.-, 2.3.1.85
   3-Oxodecanoyl-[acyl-carrier protein] + H+ + NADPH <-> (R)-3-Hydroxydecanoyl-[acyl-carrier protein] + NADP+  (cytosol)
   Genes: g.2139.peg.1785 or g.2139.peg.2775 or g.2139.peg.2406 or g.2139.peg.2091 or g.2139.peg.3212 or g.2139.peg.2688 or g.2139.peg.3987

120. enoyl-[acyl-carrier-protein] reductase (NADPH) (n-C8:0), EC 2.3.1.86
   H+ + NADPH + trans-Oct-2-enoyl-[acyl-carrier protein] -> NADP+ + Octanoyl-ACP (n-C8:0ACP)  (cytosol)
   Genes: g.2139.peg.3760

121. 8mtnon2eACP[c][e]:nad[c]P+ oxidoreductase (A-specific)
   8-methyl-trans-non-2-enoyl-ACP + H+ + NADPH -> 8-methyl-nonanoyl-ACP + NADP+  (cytosol)
   Genes: g.2139.peg.3760

122. 8-methyl-nonanoyl-ACPmalonyl-[acyl-carrier-protein] C-acyltransferase (decarboxylating)
   8-methyl-nonanoyl-ACP + H+ + Malonyl-[acyl-carrier protein] -> 10-methyl-3-oxo-undecanoyl-ACP + acyl carrier protein + CO2  (cytosol)
   Genes: g.2139.peg.3044 and (g.2139.peg.3327 or g.2139.peg.2251)

123. 10-methyl-3-oxo-undecanoyl-ACPNADP+ oxidoreductase
   10-methyl-3-oxo-undecanoyl-ACP + H+ + NADPH <-> 10-methyl-3-hydroxy-undecanoyl-ACP + NADP+  (cytosol)
   Genes: g.2139.peg.3212 or g.2139.peg.3987 or g.2139.peg.2688 or g.2139.peg.2091 or g.2139.peg.2406 or g.2139.peg.1785 or g.2139.peg.2775

124. 8-methyl-trans-non-2-enoyl-ACPNAD+ oxidoreductase (A-specific)
   8-methyl-trans-non-2-enoyl-ACP + H+ + NADH -> 8-methyl-nonanoyl-ACP + NAD+  (cytosol)
   Genes: g.2139.peg.3465

125. 3-hydroxyacyl-CoA dehydratase (3-hydroxyisobutyryl-CoA), EC 4.2.1.17
   2-Methylprop-2-enoyl-CoA + H2O -> (S)-3-Hydroxyisobutyryl-CoA  (cytosol)
   Genes: g.2139.peg.2861 or g.2139.peg.3038

126. 2-Methylprop-2-enoyl-CoA (2-Methylbut-2-enoyl-CoA)
   2-methylcrotonoyl-CoA(4-) + H2O <-> (2S,3S)-3-hydroxy-2-methylbutanoyl-CoA(4-)  (cytosol)
   Genes: (g.2139.peg.2861 or g.2139.peg.3038) or g.2139.peg.726

127. 3-hydroxyacyl-CoA dehydrogenase (2-Methylacetoacetyl-CoA), EC 1.1.1.178, 1.1.1.35
   (2S,3S)-3-hydroxy-2-methylbutanoyl-CoA(4-) + NAD+ <-> 2-methylacetoacetyl-CoA(4-) + H+ + NADH  (cytosol)
   Genes: (g.2139.peg.726 and g.2139.peg.726) or g.2139.peg.726

128. fatty-acid--CoA ligase (tetradecanoate)
   ATP + CoA + tetradecanoate (n-C14:0) <-> AMP + Diphosphate + Tetradecanoyl-CoA (n-C14:0CoA)  (cytosol)
   Genes: g.2139.peg.1319 or g.2139.peg.2211 or g.2139.peg.92 or g.2139.peg.1507 or g.2139.peg.3114 or g.2139.peg.2026 or g.2139.peg.743 or g.2139.peg.2003 or g.2139.peg.1230

129. fatty-acid--CoA ligase (hexadecanoate), EC 6.2.1.3
   ATP + CoA + Hexadecanoate (n-C16:0) <-> AMP + Palmitoyl-CoA (n-C16:0CoA) + Diphosphate  (cytosol)
   Genes: (g.2139.peg.1319 or g.2139.peg.2211 or g.2139.peg.92 or g.2139.peg.2026 or g.2139.peg.1507 or g.2139.peg.3114 or g.2139.peg.743 or g.2139.peg.1230 or g.2139.peg.2003) or g.2139.peg.1507

130. Fatty-Acid- Coenzyme A Ligase (Hexadecenoate)
   ATP + CoA + Hexadecenoate (n-C16:1) <-> AMP + Hexadecenoyl-CoA (n-C16:1CoA) + Diphosphate  (cytosol)
   Genes: g.2139.peg.2026 or g.2139.peg.1507 or g.2139.peg.3114 or g.2139.peg.2211 or g.2139.peg.1319 or g.2139.peg.92 or g.2139.peg.1230 or g.2139.peg.2003 or g.2139.peg.743

131. fatty-acid--CoA ligase (octadecanoate), EC 6.2.1.3
   ATP + CoA + octadecanoate (n-C18:0) <-> AMP + Diphosphate + Stearoyl-CoA (n-C18:0CoA)  (cytosol)
   Genes: g.2139.peg.92 or g.2139.peg.1319 or g.2139.peg.2211 or g.2139.peg.2026 or g.2139.peg.3114 or g.2139.peg.1507 or g.2139.peg.743 or g.2139.peg.1230 or g.2139.peg.2003

132. fatty-acid--CoA ligase (octadecenoate)
   ATP + CoA + octadecenoate (n-C18:1) <-> AMP + Octadecenoyl-CoA (n-C18:1CoA) + Diphosphate  (cytosol)
   Genes: g.2139.peg.2026 or g.2139.peg.1507 or g.2139.peg.3114 or g.2139.peg.2211 or g.2139.peg.1319 or g.2139.peg.92 or g.2139.peg.1230 or g.2139.peg.2003 or g.2139.peg.743

133. fatty-acid--CoA ligase (ANTEISO15)
   ATP + CoA + Fatty acid (Anteiso-C15:0) <-> fa4coa,Anteiso-C15:0 CoA Anteisopentadecanoyl-CoA + AMP + Diphosphate  (cytosol)
   Genes: g.2139.peg.1230 or g.2139.peg.2003 or g.2139.peg.743 or g.2139.peg.2026 or g.2139.peg.1507 or g.2139.peg.3114 or g.2139.peg.2211 or g.2139.peg.1319 or g.2139.peg.92

134. fatty-acid--CoA ligase (ANTEISO17)
   ATP + CoA + Fatty acid (Anteiso-C17:0) <-> fa12coa,Anteiso-C17:0 CoA Anteisoheptadecanoyl-CoA + AMP + Diphosphate  (cytosol)
   Genes: g.2139.peg.92 or g.2139.peg.2211 or g.2139.peg.1319 or g.2139.peg.2026 or g.2139.peg.3114 or g.2139.peg.1507 or g.2139.peg.743 or g.2139.peg.1230 or g.2139.peg.2003

135. fatty-acid--CoA ligase (ISO14)
   ATP + CoA + Fatty acid (Iso-C14:0) <-> AMP + fa1coa,Iso-C14:0 CoA Isotetradecanoyl-CoA + Diphosphate  (cytosol)
   Genes: g.2139.peg.2211 or g.2139.peg.1319 or g.2139.peg.92 or g.2139.peg.2026 or g.2139.peg.1507 or g.2139.peg.3114 or g.2139.peg.743 or g.2139.peg.1230 or g.2139.peg.2003

136. fatty-acid--CoA ligase (ISO15)
   ATP + CoA + Fatty acid (Iso-C15:0) <-> AMP + fa3coa,Iso-C15:0 CoA Isopentadecanoyl-CoA + Diphosphate  (cytosol)
   Genes: g.2139.peg.1230 or g.2139.peg.2003 or g.2139.peg.743 or g.2139.peg.2026 or g.2139.peg.1507 or g.2139.peg.3114 or g.2139.peg.2211 or g.2139.peg.1319 or g.2139.peg.92

137. fatty-acid--CoA ligase (ISO16)
   ATP + CoA + Fatty acid (iso-C16:0) <-> AMP + fa6coa,Iso-C16:0 CoA Isohexadecanoyl-CoA + Diphosphate  (cytosol)
   Genes: g.2139.peg.743 or g.2139.peg.2003 or g.2139.peg.1230 or g.2139.peg.92 or g.2139.peg.2211 or g.2139.peg.1319 or g.2139.peg.3114 or g.2139.peg.1507 or g.2139.peg.2026

138. fatty-acid--CoA ligase (ISO17)
   ATP + CoA + Fatty acid (Iso-C17:0) <-> AMP + fa11coa, Iso-C17:0 CoA Isoheptadecanoyl-CoA + Diphosphate  (cytosol)
   Genes: g.2139.peg.743 or g.2139.peg.1230 or g.2139.peg.2003 or g.2139.peg.2211 or g.2139.peg.1319 or g.2139.peg.92 or g.2139.peg.2026 or g.2139.peg.1507 or g.2139.peg.3114

139. 3-hydroxyacyl-CoA dehydrogenase (acetoacetyl-CoA), EC 1.1.1.35
   Acetoacetyl-CoA + H+ + NADH <-> (S)-3-hydroxybutanoyl-CoA(4-) + NAD+  (cytosol)
   Genes: (g.2139.peg.726 and g.2139.peg.726) or g.2139.peg.726

140. 3-hydroxyacyl-CoA dehydratase (3-hydroxybutanoyl-CoA), EC 4.2.1.150, 4.2.1.17, 4.2.1.55
   (S)-3-hydroxybutanoyl-CoA(4-) <-> crotonoyl-CoA(4-) + H2O  (cytosol)
   Genes: g.2139.peg.2861 or g.2139.peg.3038

141. 3-hydroxyacyl-CoA dehydrogenase (3-oxohexanoyl-CoA), EC 1.1.1.211, 1.1.1.35
   3-Oxohexanoyl-CoA + H+ + NADH <-> (S)-3-Hydroxyhexanoyl-CoA + NAD+  (cytosol)
   Genes: (g.2139.peg.726 and g.2139.peg.726) or g.2139.peg.726

142. 3-hydroxyacyl-CoA dehydrogenase (3-oxooctanoyl-CoA), EC 1.1.1.211, 1.1.1.35
   3-Oxooctanoyl-CoA + H+ + NADH <-> (S)-3-Hydroxyoctanoyl-CoA + NAD+  (cytosol)
   Genes: (g.2139.peg.726 and g.2139.peg.726) or g.2139.peg.726

143. 3-hydroxyacyl-CoA dehydratase (3-hydroxyoctanoyl-CoA), EC 4.2.1.17, 4.2.1.74
   (S)-3-Hydroxyoctanoyl-CoA <-> H2O + trans-Oct-2-enoyl-CoA  (cytosol)
   Genes: g.2139.peg.3038 or g.2139.peg.2861

144. 3-hydroxyacyl-CoA dehydrogenase (3-oxodecanoyl-CoA), EC 1.1.1.211, 1.1.1.35
   3-Oxodecanoyl-CoA + H+ + NADH <-> (S)-3-Hydroxydecanoyl-CoA + NAD+  (cytosol)
   Genes: (g.2139.peg.726 and g.2139.peg.726) or g.2139.peg.726

145. 3-hydroxyacyl-CoA dehydratase (3-hydroxydecanoyl-CoA), EC 4.2.1.17, 4.2.1.74
   (S)-3-Hydroxydecanoyl-CoA <-> trans-Dec-2-enoyl-CoA + H2O  (cytosol)
   Genes: g.2139.peg.3038 or g.2139.peg.2861

146. 3-hydroxyacyl-CoA dehydrogenase (3-oxododecanoyl-CoA), EC 1.1.1.211, 1.1.1.35
   3-Oxododecanoyl-CoA + H+ + NADH <-> (S)-3-Hydroxydodecanoyl-CoA + NAD+  (cytosol)
   Genes: (g.2139.peg.726 and g.2139.peg.726) or g.2139.peg.726

147. 3-hydroxyacyl-CoA dehydratase (3-hydroxydodecanoyl-CoA), EC 4.2.1.17, 4.2.1.74
   (S)-3-Hydroxydodecanoyl-CoA <-> trans-Dodec-2-enoyl-CoA + H2O  (cytosol)
   Genes: g.2139.peg.2861 or g.2139.peg.3038

148. 3-hydroxyacyl-CoA dehydrogenase (3-oxotetradecanoyl-CoA), EC 1.1.1.211, 1.1.1.35
   3-Oxotetradecanoyl-CoA + H+ + NADH <-> (S)-3-Hydroxytetradecanoyl-CoA + NAD+  (cytosol)
   Genes: (g.2139.peg.726 and g.2139.peg.726) or g.2139.peg.726

149. 3-hydroxyacyl-CoA dehydratase (3-hydroxytetradecanoyl-CoA), EC 4.2.1.17, 4.2.1.74
   (S)-3-Hydroxytetradecanoyl-CoA <-> H2O + trans-Tetradec-2-enoyl-CoA  (cytosol)
   Genes: g.2139.peg.3038 or g.2139.peg.2861

150. 3-hydroxyacyl-CoA dehydrogenase (3-oxohexadecanoyl-CoA), EC 1.1.1.211, 1.1.1.35
   3-oxopalmitoyl-CoA(4-) + H+ + NADH <-> (S)-3-Hydroxyhexadecanoyl-CoA + NAD+  (cytosol)
   Genes: (g.2139.peg.726 and g.2139.peg.726) or g.2139.peg.726

151. 3-hydroxyacyl-CoA dehydratase (3-hydroxyhexadecanoyl-CoA), EC 4.2.1.17, 4.2.1.74
   (S)-3-Hydroxyhexadecanoyl-CoA <-> H2O + trans-Hexadec-2-enoyl-CoA  (cytosol)
   Genes: g.2139.peg.3038 or g.2139.peg.2861

152. 3-hydroxyadipyl-CoA dehydrogenase (NADH), EC 1.1.1.157, 1.1.1.35
   (3S)-3-Hydroxyadipyl-CoA + NAD+ -> H+ + NADH + 3-Oxoadipyl-CoA  (cytosol)
   Genes: (g.2139.peg.726 and g.2139.peg.726) or g.2139.peg.726

153. beta-ketoacyl-ACP synthase, EC 2.3.1.-, 2.3.1.179, 2.3.1.180
   Acetyl-ACP + H+ + Malonyl-[acyl-carrier protein] -> acyl carrier protein + Acetoacetyl-ACP + CO2  (cytosol)
   Genes: (g.2139.peg.3327 or g.2139.peg.2251) and g.2139.peg.3044

154. 3-oxoacyl-[acyl-carrier-protein] reductase (n-C4:0), EC 1.1.1.100
   Acetoacetyl-ACP + H+ + NADPH <-> (3R)-3-Hydroxyacyl-[acyl-carrier protein] + NADP+  (cytosol)
   Genes: g.2139.peg.2406 or g.2139.peg.1785 or g.2139.peg.2775 or g.2139.peg.3212 or g.2139.peg.3987 or g.2139.peg.2688 or g.2139.peg.2091

Subsystem: Fatty acid synthesis